One subsystem of AGORA 1.03 Lactobacillus sakei subsp. sakei 23K, a genome-scale metabolic model of Lactobacillus sakei subsp. sakei 23K: 13 reactions and 2 genes.

1. Chorismate pyruvate lyase, EC 4.1.3.40
   chorismate -> 4-hydroxybenzoate + pyruvate  (cytosol)

2. Hydroxybenzoate octaprenyltransferase, EC 2.5.1.39
   4-hydroxybenzoate + all-trans-Octaprenyl diphosphate -> 3-Octaprenyl-4-hydroxybenzoate + Diphosphate  (cytosol)

3. Octaprenyl-hydroxybenzoate decarboxylase, EC 4.1.1.98
   3-Octaprenyl-4-hydroxybenzoate + proton -> 2-Octaprenylphenol + carbon dioxide  (cytosol)
   Genes: 314315.21.peg.571 or 314315.21.peg.570

4. 2-Octaprenylphenol hydroxylase (anaerobic)
   2-Octaprenylphenol + 2 ATP + 3 Water + Nicotinamide adenine dinucleotide -> 2-Octaprenyl-6-hydroxyphenol + 2 ADP + 3 proton + Nicotinamide adenine dinucleotide - reduced + 2 hydrogenphosphate  (cytosol)

5. 2-octaprenyl-6-hydroxyphenol methylase, EC 2.1.1.222
   2-Octaprenyl-6-hydroxyphenol + S-Adenosyl-L-methionine -> 2-Octaprenyl-6-methoxyphenol + S-Adenosyl-L-homocysteine + proton  (cytosol)

6. 2-octaprenyl-6-methoxyphenol hydroxylase (anaerobic)
   2-Octaprenyl-6-methoxyphenol + 2 ATP + 3 Water + Nicotinamide adenine dinucleotide -> 2-Octaprenyl-6-methoxy-1,4-benzoquinol + 2 ADP + 3 proton + Nicotinamide adenine dinucleotide - reduced + 2 hydrogenphosphate  (cytosol)

7. 2-Octaprenyl-6-methoxy-benzoquinol methylase, EC 2.1.1.201
   2-Octaprenyl-6-methoxy-1,4-benzoquinol + S-Adenosyl-L-methionine -> 2-Octaprenyl-3-methyl-6-methoxy- 1,4-benzoquinol + S-Adenosyl-L-homocysteine + proton  (cytosol)

8. 2-Octaprenyl-3-methyl-6-methoxy-1,4-benzoquinol hydroxylase (anaerobic)
   2-Octaprenyl-3-methyl-6-methoxy- 1,4-benzoquinol + 2 ATP + 3 Water + Nicotinamide adenine dinucleotide -> 2-Octaprenyl-3-methyl-5-hydroxy-6-methoxy-1,4-benzoquinol + 2 ADP + 3 proton + Nicotinamide adenine dinucleotide - reduced + 2 hydrogenphosphate  (cytosol)

9. 3-Dimethylubiquinonol 3-methyltransferase, EC 2.1.1.64
   2-Octaprenyl-3-methyl-5-hydroxy-6-methoxy-1,4-benzoquinol + S-Adenosyl-L-methionine -> S-Adenosyl-L-homocysteine + proton + Ubiquinol-8  (cytosol)

10. S-adenosylmethione:2-demthylmenaquinone methyltransferase (menaquinone 7), reversed
   S-Adenosyl-L-homocysteine + proton + Menaquinone 7 -> 2-Demethylmenaquinone 7 + S-Adenosyl-L-methionine  (cytosol)

11. 1,4-dihydroxy-2-naphthoate polyprenyltransferase
   2-Demethylmenaquinone 7 + carbon dioxide + Nicotinamide adenine dinucleotide - reduced + Diphosphate -> 1,4-Dihydroxy-2-naphthoate + all-trans-Heptaprenyl diphosphate + Nicotinamide adenine dinucleotide  (cytosol)

12. 1,4-dihydroxy-2-naphthoate octaprenyltransferase, EC 2.5.1.74
   1,4-Dihydroxy-2-naphthoate + proton + all-trans-Octaprenyl diphosphate -> 2-Demethylmenaquinol 8 + carbon dioxide + Diphosphate  (cytosol)

13. S-adenosylmethione:2-demthylmenaquinone methyltransferase (menaquinone 8)
   2-Demethylmenaquinone 8 + S-Adenosyl-L-methionine <-> S-Adenosyl-L-homocysteine + proton + Menaquinone 8  (cytosol)

Genes: 314315.21.peg.571, 314315.21.peg.570

Subsystem: Ubiquinone and other terpenoid-quinone biosynthesis